mcadre_results (LewisLabUCSD/iCHO3K): CoA Biosynthesis
Organism: Homo sapiens
5 reactions and 7 genes.

reaction | equation | compartment | EC | gene rule | PMID
pantothenate kinase | ATP + (R)-Pantothenate → D-4'-Phosphopantothenate + ADP + H+ | cytosol | 2.7.1.33 | (PANK3) or (PANK2) or (PANK1) or (PANK1) or (PANK2) or (PANK1) or (PANK2) or (PANK2) or (PANK4) | -
phosphopantothenate-cysteine ligase | D-4'-Phosphopantothenate + ATP + L-Cysteine → N-((R)-4-Phosphopantothenoyl)-L-cysteine + AMP + H+ + Diphosphate | cytosol | 6.3.2, 6.3.2.5 | PPCS | -
phosphopantothenoylcysteine decarboxylase | N-((R)-4-Phosphopantothenoyl)-L-cysteine + H+ → CO2 + Pantetheine 4'-phosphate | cytosol | 4.1.1.36 | PPCDC | -
pantetheine-phosphate adenylyltransferase | ATP + H+ + Pantetheine 4'-phosphate ⇌ Dephospho-CoA + Diphosphate | cytosol | - | COASY | -
dephospho-CoA kinase | ATP + Dephospho-CoA → ADP + Coenzyme A + H+ | cytosol | 2.7.1.24 | COASY | -